One subsystem of Model Exported from COBRA Toolbox (hongzhonglu/yeast_GEM_multi_omics_analysis), a genome-scale metabolic model of Saccharomyces cerevisiae S288C: 10 reactions and 27 genes.

1. 1,3-beta-glucan synthase
   UDP-D-glucose -> (1->3)-beta-D-glucan + H+ + UDP  (cytoplasm)
   Genes: (RHO1 and FKS1) or (RHO1 and GSC2) or (RHO1 and FKS3)
   Note: MetaNetX ID curated (PR #220)

2. 1,6-beta-glucan synthase
   UDP-D-glucose -> (1->6)-beta-D-glucan + H+ + UDP  (cytoplasm)
   Genes: SKN1 or KRE6

3. alpha,alpha-trehalose-phosphate synthase (UDP-forming)
   D-glucose 6-phosphate + UDP-D-glucose -> alpha,alpha-trehalose 6-phosphate + H+ + UDP  (cytoplasm)
   Genes: (TPS1 and TPS2 and TSL1) or (TPS1 and TPS2 and TPS3)
   Note: MetaNetX ID curated (PR #220)

4. trehalose-phosphatase
   alpha,alpha-trehalose 6-phosphate + H2O -> phosphate + trehalose  (cytoplasm)
   Genes: (TPS1 and TPS2 and TSL1) or (TPS1 and TPS2 and TPS3)

5. alpha,alpha-trehalase
   H2O + trehalose -> 2 D-glucose  (cytoplasm)
   Genes: NTH1

6. alpha-glucosidase
   H2O + maltose -> 2 D-glucose  (cytoplasm)
   Genes: MAL32 or IMA1 or MAL12 or IMA3 or IMA5 or IMA4
   Note: MetaNetX ID curated (PR #220) | KEGG ID curated (PR #220) | alternative KEGG ID R06084 (PR #220)

7. exo-1,3-beta-glucan glucohydrase
   (1->3)-beta-D-glucan + H2O -> D-glucose  (cytoplasm)
   Genes: EXG2 or BGL2 or EXG1 or DSE4 or SPR1

8. glycogen (starch) synthase
   UDP-D-glucose -> glycogen + H+ + UDP  (cytoplasm)
   Genes: (GSY1 and GLG2) or (GSY1 and GLG1) or (GLG2 and GSY2) or (GLG1 and GSY2)
   Note: MetaNetX ID curated (PR #220) | model.S(610,399) curated (PR #222)

9. sucrose hydrolyzing enzyme
   H2O + sucrose -> D-fructose + D-glucose  (cytoplasm)
   Genes: SUC2

10. alpha-glucosidase
   H2O + 6-O-alpha-D-glucopyranosyl-D-fructofuranose -> D-fructose + D-glucose  (cytoplasm)

Subsystem: Starch and sucrose metabolism